SRR9205943.asm1 (Gibbons-Lab/2021_microbiome_course_data): Mannan Metabolism
Organism: an organism or community that the file does not name
3 reactions and 1 gene.
The model file names no subsystems; reactions are grouped by the subsystem or pathway that their identifiers have in BiGG, VMH, KEGG or MetaCyc, so a group may be only a fragment of its pathway.

- H2O + Mannotetraose => D-Mannose + Mannotriose (beta-1,4) in the cytosol. Mannase, encoded by k141_359_9. MetaNetX MNXR101388.
- H2O + Mannotriose (beta-1,4) => D-Mannose + Mannobiose (beta-1,4) in the cytosol. Mannase, encoded by k141_359_9. MetaNetX MNXR101387.
- H2O + Mannobiose (beta-1,4) => 2 D-Mannose in the cytosol. Mannase, encoded by k141_359_9. MetaNetX MNXR101386.